TRUNC_100 (petemeng/metagenomics-best-practices): ansatrienin biosynthesis
Organism: an organism or community that the file does not name
6 reactions and 2 genes.

1. alanine racemase, EC 5.1.1.10, 5.1.1.1
   L-Alanine <=> D-Alanine  (cytosol)
   Genes: TRUNC_100__k141_3299_56 or TRUNC_100__k141_50134_106
   KEGG R00401; MetaNetX MNXR95693

2. glutamine racemase, EC 5.1.1.10, 5.1.1.1
   L-Glutamine <=> D-Glutamine  (cytosol)
   Genes: TRUNC_100__k141_3299_56 or TRUNC_100__k141_50134_106
   KEGG R00579; MetaNetX MNXR106589

3. serine racemase, EC 5.1.1.10, 5.1.1.1
   L-Serine <=> D-Serine  (cytosol)
   Genes: TRUNC_100__k141_3299_56 or TRUNC_100__k141_50134_106
   KEGG R00589; MetaNetX MNXR104348

4. ornithine racemase, EC 5.1.1.10, 5.1.1.1
   Ornithine <=> D-Ornithine  (cytosol)
   Genes: TRUNC_100__k141_3299_56 or TRUNC_100__k141_50134_106
   KEGG R00672; MetaNetX MNXR106636

5. 2-Amino-3-mercaptopropionic acid racemase, EC 5.1.1.10, 5.1.1.1
   L-Cysteine <=> D-Cysteine  (cytosol)
   Genes: TRUNC_100__k141_3299_56 or TRUNC_100__k141_50134_106
   KEGG R00903; MetaNetX MNXR106740

6. amino-acid racemase, EC 5.1.1.10, 5.1.1.1
   L-Amino acid <=> D-Amino acid  (cytosol)
   Genes: TRUNC_100__k141_3299_56 or TRUNC_100__k141_50134_106
   KEGG R01265; MetaNetX MNXR106895